AGORA 1.03 Methylobacterium radiotolerans JCM 2831: Oxidative phosphorylation
Organism: Methylobacterium radiotolerans JCM 2831
5 reactions and 17 genes.

1. Cytochrome Cbb3 oxidase (Ubiquinol)
   4 H+ [cytosol] + 0.5 O2 [cytosol] + Ubiquinol-8 [cytosol] => H2O [cytosol] + 4 H+ [extracellular space] + Ubiquinone-8 [cytosol]
   Genes: 426355.14.peg.1777 and 426355.14.peg.1778 and 426355.14.peg.1779 and 426355.14.peg.1780

2. cytochrome-c oxidase (2 protons)
   2 Ferrocytochrome C + 2 H+ + 0.5 O2 => 2 Ferricytochrome c + H2O  (cytosol)
   Genes: (g.1428.peg.5883 or g.1428.peg.5868 or g.1428.peg.622 or g.1428.peg.5767) or (g.1428.peg.5451 or g.1428.peg.5849 or g.1428.peg.839) or (g.1428.peg.5592 or g.1428.peg.62) or (g.1428.peg.4351 or g.1428.peg.897 or g.1428.peg.5687)

3. cytochrome-c oxidase (H+/e- = 2), EC 1.9.3.1
   2 Ferrocytochrome C [cytosol] + 6 H+ [cytosol] + 0.5 O2 [cytosol] => 2 Ferricytochrome c [cytosol] + H2O [cytosol] + 4 H+ [extracellular space]
   Genes: (g.1428.peg.4351 or g.1428.peg.5687 or g.1428.peg.897) and (g.1428.peg.839 or g.1428.peg.5849 or g.1428.peg.5451) and (g.1428.peg.5767 or g.1428.peg.5868 or g.1428.peg.622 or g.1428.peg.5883) and unknown gene

4. Cytochrome oxidase, proton pump (Menaquinol)
   4 H+ [cytosol] + Menaquinol 8 [cytosol] + 0.5 O2 [cytosol] => H2O [cytosol] + 4 H+ [extracellular space] + Menaquinone 8 [cytosol]
   Genes: 426355.14.peg.1777 and 426355.14.peg.1778 and 426355.14.peg.1779 and 426355.14.peg.1780

5. Inorganic Diphosphatase, EC 3.6.1.1
   H2O + Diphosphate => H+ + 2 phosphate  (cytosol)
   Genes: g.1428.peg.3056